One subsystem of Pelethosoma_merdigallinarum_corn_gapFilled_adapted (ParkinsonLab/Chicken_microbiome), a genome-scale metabolic model of an organism or community that the file does not name: 32 reactions and 2 genes.
The model file names no subsystems; reactions are grouped by the subsystem or pathway that their identifiers have in BiGG, VMH, KEGG or MetaCyc, so a group may be only a fragment of its pathway.

1. Butyryl-[acyl-carrier protein]:malonyl-CoA C-acyltransferase(decarboxylating, oxoacyl- and enoyl-reducing), EC 2.3.1.85, 2.3.1.86
   H+ + NADH + But-2-enoyl-[acyl-carrier protein] -> NAD + Butyryl-ACP  (cytosol)
   Genes: k141_293_10312_9491

2. butyryl-[acyl-carrier protein]:malonyl-[acyl-carrier-protein] C-acyltransferase (decarboxylating), EC 2.3.1.85, 2.3.1.86
   H+ + Butyryl-ACP + Malonyl-acyl-carrierprotein- -> CO2 + 3-Oxohexanoyl-[acp] + ACP  (cytosol)
   Genes: k141_293_10312_9491

3. (3R)-3-Hydroxyhexanoyl-[acyl-carrier-protein]:NADP+ oxidoreductase, EC 2.3.1.85, 2.3.1.86
   NADP + D-3-Hydroxyhexanoyl-[acp] <-> H+ + NADPH + 3-Oxohexanoyl-[acp]  (cytosol)
   Genes: k141_293_10312_9491

4. Dodecanoyl-[acyl-carrier protein]:malonyl-CoA C-acyltransferase(decarboxylating, oxoacyl- and enoyl-reducing), EC 2.3.1.85, 2.3.1.86
   H+ + NADH + (2E)-Dodecenoyl-[acp] -> NAD + Dodecanoyl-ACP  (cytosol)
   Genes: k141_293_10312_9491

5. dodecanoyl-[acyl-carrier-protein]:malonyl-[acyl-carrier-protein] C-acyltransferase (decarboxylating), EC 2.3.1.85, 2.3.1.86
   H+ + Dodecanoyl-ACP + Malonyl-acyl-carrierprotein- -> CO2 + 3-oxotetradecanoyl-acp + ACP  (cytosol)
   Genes: k141_293_10312_9491

6. (3R)-3-Hydroxytetradecanoyl-[acyl-carrier-protein]:NADP+ oxidoreductase, EC 2.3.1.85, 2.3.1.86
   NADP + HMA <-> H+ + NADPH + 3-oxotetradecanoyl-acp  (cytosol)
   Genes: k141_293_10312_9491

7. Dodecanoyl-[acyl-carrier-protein] hydrolase, EC 3.1.2.21
   H2O + Dodecanoyl-ACP -> H+ + ACP + ddca  (cytosol)
   Genes: k141_234_9393_11558

8. (3R)-3-Hydroxybutanoyl-[acyl-carrier-protein] hydro-lyase, EC 2.3.1.85, 2.3.1.86
   D-3-Hydroxyhexanoyl-[acp] <-> H2O + (2E)-Hexenoyl-[acp]  (cytosol)
   Genes: k141_293_10312_9491

9. Hexanoyl-[acyl-carrier protein]:malonyl-CoA C-acyltransferase(decarboxylating, oxoacyl- and enoyl-reducing), EC 2.3.1.85, 2.3.1.86
   H+ + NADH + (2E)-Hexenoyl-[acp] -> NAD + Hexanoyl-ACP  (cytosol)
   Genes: k141_293_10312_9491

10. hexanoyl-[acyl-carrier protein]:malonyl-[acyl-carrier-protein] C-acyltransferase (decarboxylating), EC 2.3.1.85, 2.3.1.86
   H+ + Hexanoyl-ACP + Malonyl-acyl-carrierprotein- -> CO2 + 3-oxooctanoyl-acp + ACP  (cytosol)
   Genes: k141_293_10312_9491

11. (3R)-3-Hydroxyoctanoyl-[acyl-carrier-protein]:NADP+ oxidoreductase, EC 2.3.1.85, 2.3.1.86
   NADP + (R)-3-Hydroxyoctanoyl-[acyl-carrier protein] <-> H+ + NADPH + 3-oxooctanoyl-acp  (cytosol)
   Genes: k141_293_10312_9491

12. (3R)-3-Hydroxypalmitoyl-[acyl-carrier-protein] hydro-lyase, EC 2.3.1.85, 2.3.1.86
   R-3-hydroxypalmitoyl-acyl-carrierprotein- <-> H2O + (2E)-Hexadecenoyl-[acp]  (cytosol)
   Genes: k141_293_10312_9491

13. Hexadecanoyl-[acyl-carrier protein]:malonyl-CoA C-acyltransferase(decarboxylating, oxoacyl- and enoyl-reducing), EC 2.3.1.85, 2.3.1.86
   H+ + NADH + (2E)-Hexadecenoyl-[acp] -> NAD + hexadecanoyl-acp  (cytosol)
   Genes: k141_293_10312_9491

14. (3R)-3-Hydroxybutanoyl-[acyl-carrier-protein] hydro-lyase, EC 2.3.1.85, 2.3.1.86
   (R)-3-Hydroxyoctanoyl-[acyl-carrier protein] -> H2O + (2E)-Octenoyl-[acp]  (cytosol)
   Genes: k141_293_10312_9491

15. Octanoyl-[acyl-carrier protein]:malonyl-CoA C-acyltransferase(decarboxylating, oxoacyl- and enoyl-reducing), EC 2.3.1.85, 2.3.1.86
   H+ + NADH + (2E)-Octenoyl-[acp] -> NAD + Octanoyl-ACP  (cytosol)
   Genes: k141_293_10312_9491

16. Octanoyl-[acyl-carrier protein]:malonyl-[acyl-carrier-protein] C-acyltransferase (decarboxylating), EC 2.3.1.85, 2.3.1.86
   H+ + Octanoyl-ACP + Malonyl-acyl-carrierprotein- -> CO2 + 3-oxodecanoyl-acp + ACP  (cytosol)
   Genes: k141_293_10312_9491

17. (3R)-3-Hydroxydecanoyl-[acyl-carrier-protein]:NADP+ oxidoreductase, EC 2.3.1.85, 2.3.1.86
   H+ + NADPH + 3-oxodecanoyl-acp -> NADP + (R)-3-Hydroxydecanoyl-[acyl-carrier protein]  (cytosol)
   Genes: k141_293_10312_9491

18. (3R)-3-Hydroxybutanoyl-[acyl-carrier-protein] hydro-lyase, EC 2.3.1.85, 2.3.1.86
   (R)-3-Hydroxydecanoyl-[acyl-carrier protein] <-> H2O + (2E)-Decenoyl-[acp]  (cytosol)
   Genes: k141_293_10312_9491

19. Decanoyl-[acyl-carrier protein]:malonyl-CoA C-acyltransferase(decarboxylating, oxoacyl- and enoyl-reducing), EC 2.3.1.85, 2.3.1.86
   H+ + NADH + (2E)-Decenoyl-[acp] -> NAD + Decanoyl-ACP  (cytosol)
   Genes: k141_293_10312_9491

20. Decanoyl-[acyl-carrier protein]:malonyl-[acyl-carrier-protein] C-acyltransferase (decarboxylating), EC 2.3.1.85, 2.3.1.86
   H+ + Decanoyl-ACP + Malonyl-acyl-carrierprotein- -> CO2 + 3-oxododecanoyl-acp + ACP  (cytosol)
   Genes: k141_293_10312_9491

21. (3R)-3-Hydroxydodecanoyl-[acyl-carrier-protein]:NADP+ oxidoreductase, EC 2.3.1.85, 2.3.1.86
   NADP + D-3-Hydroxydodecanoyl-[acp] <-> H+ + NADPH + 3-oxododecanoyl-acp  (cytosol)
   Genes: k141_293_10312_9491

22. fatty-acyl-ACP hydrolase, EC 3.1.2.14
   H2O + Decanoyl-ACP -> H+ + ACP + Decanoate  (cytosol)

23. fatty-acyl-ACP hydrolase, EC 3.1.2.14
   H2O + Octanoyl-ACP -> H+ + ACP + octanoate  (cytosol)

24. (3R)-3-Hydroxypalmitoyl-[acyl-carrier-protein] hydro-lyase, EC 2.3.1.85, 2.3.1.86
   HMA <-> H2O + (2E)-Tetradecenoyl-[acp]  (cytosol)
   Genes: k141_293_10312_9491

25. Tetradecanoyl-[acyl-carrier protein]:malonyl-CoA C-acyltransferase(decarboxylating, oxoacyl- and enoyl-reducing), EC 2.3.1.85, 2.3.1.86
   H+ + NADH + (2E)-Tetradecenoyl-[acp] -> NAD + Myristoyl-ACP  (cytosol)
   Genes: k141_293_10312_9491

26. Tetradecanoyl-[acyl-carrier protein]:malonyl-[acyl-carrier-protein] C-acyltransferase (decarboxylating), EC 2.3.1.85, 2.3.1.86
   H+ + Myristoyl-ACP + Malonyl-acyl-carrierprotein- -> CO2 + 3-oxohexadecanoyl-acp + ACP  (cytosol)
   Genes: k141_293_10312_9491

27. (3R)-3-Hydroxypalmitoyl-[acyl-carrier-protein]:NADP+ oxidoreductase, EC 2.3.1.85, 2.3.1.86
   NADP + R-3-hydroxypalmitoyl-acyl-carrierprotein- <-> H+ + NADPH + 3-oxohexadecanoyl-acp  (cytosol)
   Genes: k141_293_10312_9491

28. fatty-acyl-ACP hydrolase, EC 3.1.2.14
   H2O + Myristoyl-ACP -> H+ + ACP + Myristic acid  (cytosol)

29. (3R)-3-Hydroxybutanoyl-[acyl-carrier protein]:NADP+ oxidoreductase, EC 2.3.1.85, 2.3.1.86
   NADP + (R)-3-Hydroxybutanoyl-[acyl-carrier protein] <-> H+ + NADPH + Acetoacetyl-ACP  (cytosol)
   Genes: k141_293_10312_9491

30. Acyl-[acyl-carrier-protein]:malonyl-[acyl-carrier-protein] C-acyltransferase (decarboxylating), EC 2.3.1.85, 2.3.1.86
   H+ + Malonyl-acyl-carrierprotein- + Acetyl-ACP -> CO2 + Acetoacetyl-ACP + ACP  (cytosol)
   Genes: k141_293_10312_9491

31. fatty-acyl-ACP hydrolase, EC 3.1.2.14
   H2O + Octadecanoyl-ACP -> H+ + ACP + ocdca  (cytosol)

32. RXN-9548, EC 3.1.2.14
   H2O + Stearoyl-[acyl-carrier protein] -> H+ + ACP + ocdca  (cytosol)

Genes: k141_293_10312_9491, k141_234_9393_11558

Subsystem: cis-vaccenate biosynthesis